Phospholipid Biosynthesis CL(10:0/14:0/10:0/14:0) (SMP0001762, PW001747)

Organism: Escherichia coli
Category: Metabolite Pathway / Metabolic

Description
Phospholipids are membrane components in E. coli. The major phospholipids of E. coli are phosphatidylethanolamine, phosphatidylglycerol, and cardiolipin. All phospholipids contain sn-glycerol-3-phosphate esterified with fatty acids at the sn-1 and sn-2 positions. The reaction starts from a glycerone phosphate (dihydroxyacetone phosphate) produced in glycolysis. The glycerone phosphate is transformed into an sn-glycerol 3-phosphate (glycerol 3 phosphate) by NADPH-driven glycerol-3-phosphate dehydrogenase. sn-Glycerol 3-phosphate is transformed to a 1-acyl-sn-glycerol 3-phosphate (lysophosphatidic acid). This can be achieved by an sn-glycerol-3-phosphate acyltransferase that interacts either with a long-chain acyl-CoA or with an acyl-[acp]. The 1-acyl-sn-glycerol 3-phosphate is transformed into a 1,2-diacyl-sn-glycerol 3-phosphate (phosphatidic acid) through a 1-acylglycerol-3-phosphate O-acyltransferase. This compound is then converted into a CPD-diacylglycerol through a CTP phosphatidate cytididyltransferase. CPD-diacylglycerol can be transformed either into an L-1-phosphatidylserine or an L-1-phosphatidylglycerol-phosphate through a phosphatidylserine synthase or a phosphatidylglycerophosphate synthase, respectively. The L-1-phosphatidylserine transforms into L-1-phosphatidylethanolamine through a phosphatidylserine decarboxylase. On the other hand, L-1-phosphatidylglycerol-phosphate gets transformed into an L-1-phosphatidyl-glycerol through a phosphatidylglycerophosphatase. These 2 products combine to produce a cardiolipin and an ethanolamine. The L-1 phosphatidyl-glycerol can also interact with cardiolipin synthase resulting in a glycerol and a cardiolipin.

Steps
1. Dihydroxyacetone phosphate + Hydrogen Ion + NADPH => NADP + Glycerol 3-phosphate; catalyst: glycerol-3-phosphate dehydrogenase (aerobic) (gpsA); EC 1.1.1.94
2. Acyl carrier protein (acpP) + Glycerol 3-phosphate => Acyl carrier protein (acpP) + LPA(18:1(9Z)/0:0); catalyst: Glycerol-3-phosphate acyltransferase (plsB)
3. LPA(18:1(9Z)/0:0) + Stearoyl-CoA => Coenzyme A + DG(19:1(9Z)/18:1(9Z)/0:0); catalyst: 1-acyl-sn-glycerol-3-phosphate acyltransferase (plsC)
4. Acyl carrier protein (acpP) + LPA(18:1(9Z)/0:0) => Acyl carrier protein (acpP) + DG(19:1(9Z)/18:1(9Z)/0:0); catalyst: 1-acyl-sn-glycerol-3-phosphate acyltransferase (plsC)
5. Octadecenoyl-CoA (N-C18:1CoA) + Glycerol 3-phosphate => Coenzyme A + LPA(18:1(9Z)/0:0); catalyst: Glycerol-3-phosphate acyltransferase (plsB)
6. DG(10:0/14:0/0:0) + Cytidine triphosphate + Hydrogen Ion => CDP-DG(10:0/14:0) + Pyrophosphate; catalyst: Phosphatidate cytidylyltransferase (cdsA)
7. CDP-DG(10:0/14:0) + L-Serine => PS(10:0(3-OH)/14:0(3-OH)) + Cytidine monophosphate + Hydrogen Ion; catalyst: CDP-diacylglycerol--serine O-phosphatidyltransferase (pssA)
8. PS(10:0(3-OH)/14:0(3-OH)) + Hydrogen Ion => Carbon dioxide + PE(10:0(3-OH)/14:0(3-OH)); catalyst: Phosphatidylserine decarboxylase proenzyme (psd)

Linked pathways
glycolysis and pyruvate dehydrogenase (SMP00807)

Proteins
1-acyl-sn-glycerol-3-phosphate acyltransferase (plsC, P26647); Glycerol-3-phosphate dehydrogenase [NAD(P)+] (gpsA, P0A6S7); CDP-diacylglycerol--serine O-phosphatidyltransferase (pssA, P23830); Acyl carrier protein (acpP, P0A6A8); Glycerol-3-phosphate acyltransferase (plsB, P0A7A7); Phosphatidate cytidylyltransferase (cdsA, P0ABG1); Phosphatidylserine decarboxylase proenzyme (psd, P0A8K1)

Metabolites
CDP-DG(10:0/14:0); Carbon dioxide; Coenzyme A; Cytidine monophosphate; Cytidine triphosphate; DG(10:0/14:0/0:0); DG(19:1(9Z)/18:1(9Z)/0:0); Dihydroxyacetone phosphate; Glycerol 3-phosphate; Hydrogen Ion; L-Serine; LPA(18:1(9Z)/0:0); NADP; NADPH; Octadecenoyl-CoA (N-C18:1CoA); PE(10:0(3-OH)/14:0(3-OH)); PS(10:0(3-OH)/14:0(3-OH)); Pyrophosphate; Stearoyl-CoA

References
PMID 26443744, PMID 8041620, PMID 9278503, PMID 16738553, PMID 10074094, PMID 6251087, PMID 6997313, PMID 1557036, PMID 2995358, PMID 2002065, PMID 9205837, PMID 3042771, PMID 7610040, PMID 3003065, PMID 8195097, PMID 9097040, PMID 2846511, PMID 8940025